De Novo Triacylglycerol Biosynthesis TG(16:0/18:1(11Z)/18:1(11Z)) (SMP0017814, PW018689)

Organism: Homo sapiens
Category: Metabolic

Reactions and transport
1. NADH + Dihydroxyacetone phosphate + Hydrogen Ion => NAD + Glycerol 3-phosphate; enzyme: Glycerol-3-phosphate dehydrogenase [NAD(+)], cytoplasmic (GPD1)
2. Palmityl-CoA + Glycerol 3-phosphate => Coenzyme A + LPA(16:0/0:0); enzyme: Glycerol-3-phosphate acyltransferase 1, mitochondrial (GPAM)
3. LPA(16:0/0:0) + cis-Vaccenoyl-CoA => Coenzyme A + PA(16:0/18:1(11Z)); enzyme: 1-acyl-sn-glycerol-3-phosphate acyltransferase alpha (AGPAT1)
4. Water + PA(16:0/18:1(11Z)) => DG(16:0/18:1(11Z)/0:0) + Phosphate; enzyme: Phosphatidate phosphatase LPIN1 (LPIN1)
5. DG(16:0/18:1(11Z)/0:0) + cis-Vaccenoyl-CoA => Coenzyme A + TG(16:0/18:1(11Z)/18:1(11Z)); enzyme: Diacylglycerol O-acyltransferase 1 (DGAT1)

Linked pathways
Glycolysis via Dihydroxyacetone phosphate

Proteins
Glycerol-3-phosphate acyltransferase 1, mitochondrial (GPAM, Q9HCL2); Glycerol-3-phosphate dehydrogenase [NAD(+)], cytoplasmic (GPD1, P21695); 1-acyl-sn-glycerol-3-phosphate acyltransferase alpha (AGPAT1, Q99943); Diacylglycerol O-acyltransferase 1 (DGAT1, O75907); Phosphatidate phosphatase LPIN1 (LPIN1, Q14693)

Metabolites
Coenzyme A; DG(16:0/18:1(11Z)/0:0); Dihydroxyacetone phosphate; Glycerol 3-phosphate; Hydrogen Ion; LPA(16:0/0:0); NAD; NADH; PA(16:0/18:1(11Z)); Palmityl-CoA; Phosphate; TG(16:0/18:1(11Z)/18:1(11Z)); Water; cis-Vaccenoyl-CoA

Description
A triglyceride (TG, triacylglycerol, TAG, or triacylglyceride) is an ester derived from glycerol and three fatty acids. Triglycerides are the main constituents of body fat in humans and other animals, as well as vegetable fat. They are also present in the blood to enable the bidirectional transference of adipose fat and blood glucose from the liver, and are a major component of human skin oils. (Wikipedia) De novo biosynthesis of triglycerides is also known as the phosphatidic acid pathway, and it is mainly associated with the liver and adipose tissue. All membrane-localized enzymes are coloured dark green in the image. First, dihydroxyacetone phosphate (or glycerone phosphate) from glycolysis is used by the cytosolic enzyme glycerol-3-phosphate dehydrogenase [NAD(+)] to synthesize sn-glycerol 3-phosphate. Second, the mitochondrial outer membrane enzyme glycerol-3-phosphate acyltransferase esterifies an acyl-group to the sn-1 position of sn-glycerol 3-phosphate to form 1-acyl-sn-glycerol 3-phosphate (lysophosphatidic acid or LPA). The next three steps are localized to the endoplasmic reticulum membrane. The enzyme 1-acyl-sn-glycerol-3-phosphate acyltransferase converts LPA into phosphatidic acid (1,2-diacyl-sn-glycerol 3-phosphate) by esterifying an acyl-group to the sn-2 position of the glycerol backbone. Next, magnesium-dependent phosphatidate phosphatase catalyzes the conversion of phosphatidic acid into diacylglycerol. Last, the enzyme diacylglycerol O-acyltransferase synthesizes triacylglycerol from diacylglycerol and a fatty acyl-CoA.

References
PMID 18238778, PMID 21873652, PMID 16214399, PMID 8944226, PMID 24549054, PMID 7772607, PMID 14702039, PMID 17974005